A KEGG organism pathway
Organism: Geobacillus sp. Y4.1MC1 (Prokaryotes > Bacteria > Bacilli > Geobacillus)
Derived from the reference map by orthology, which does not show that the pathway is active here.
Only part of this genome's gene assignments is listed here.

[Genes]
GY4MC1_R0004: 23S ribosomal RNA [K01980]
GY4MC1_0099: ribosomal protein L10 [K02864]
GY4MC1_0143: ribosomal protein L13 [K02871]
GY4MC1_0129: ribosomal protein L15 [K02876]
GY4MC1_0126: ribosomal protein L18 [K02881]
GY4MC1_2707: ribosomal protein L19 [K02884]
GY4MC1_3840: ribosomal protein L34 [K02914]
GY4MC1_1330: RNA binding S1 domain protein [K02945]
GY4MC1_1068: ribosomal protein S21 [K02970]
GY4MC1_0144: ribosomal protein S9 [K02996]

This pathway is Ribosome - Geobacillus sp. Y4.1MC1.
KEGG pathway gmc03010
Class: Genetic Information Processing > Translation
